One subsystem of Path2Models BMID000000142010, a genome-scale metabolic model of Rhizobium etli (strain CIAT 652): 6 reactions and 5 genes.
The model assigns no subsystems; reactions are grouped by the KEGG pathway of their KEGG reaction, so a group may be only a fragment of its pathway. Arrows are two-way because the pipeline did not curate directions.

reaction | equation | compartment | EC | gene rule | PMID
Donor:hydrogen-peroxide oxidoreductase | 4-hydroxycinnamyl alcohol <-> p-hydroxyphenyl lignin | intracellular | 1.11.1.21, 1.11.1.7 | RHECIAT_PC0000007 | -
Donor:hydrogen-peroxide oxidoreductase | coniferol <-> guaiacyl lignin | intracellular | 1.11.1.21, 1.11.1.7 | RHECIAT_PC0000007 | -
Donor:hydrogen-peroxide oxidoreductase | sinapyl alcohol <-> syringal lignin | intracellular | 1.11.1.21, 1.11.1.7 | RHECIAT_PC0000007 | -
beta-D-Glucosyl-2-coumarinate glucohydrolase | H2O + cis-beta-D-glucosyl-2-hydroxycinnamate <-> cis-2-coumarate + D-glucopyranose | intracellular | 3.2.1.21 | RHECIAT_CH0003911 or RHECIAT_PB0000060 or RHECIAT_PC0000698 | -
R04999 | H2O + coumarin <-> H(+) + cis-2-coumarate | intracellular | - | - | -
Coniferyl aldehyde:NADP oxidoreductase | H2O + NADP(+) + coniferyl aldehyde <-> 2 H(+) + ferulate + NADPH | intracellular | 1.2.1.68 | MetaCyc_GH4T_5337_MONOMER | -

Subsystem: Phenylpropanoid biosynthesis